Cardiolipin Biosynthesis CL(i-14:0/16:0/i-21:0/23:0) (SMP0235874, PW237619)

Organism: Homo sapiens
Category: Metabolite Pathway / Metabolic

Description
Cardiolipin (CL) is an important component of the inner mitochondrial membrane where it constitutes about 20% of the total lipid composition. It is essential for the optimal function of numerous enzymes that are involved in mitochondrial energy metabolism (Wikipedia). Cardiolipin biosynthesis occurs mainly in the mitochondria, but there also exists an alternative synthesis route for CDP-diacylglycerol that takes place in the endoplasmic reticulum. This second route may supplement this pathway. All membrane-localized enzymes are coloured dark green in the image. First, dihydroxyacetone phosphate (or glycerone phosphate) from glycolysis is used by the cytosolic enzyme glycerol-3-phosphate dehydrogenase [NAD(+)] to synthesize sn-glycerol 3-phosphate. Second, the mitochondrial outer membrane enzyme glycerol-3-phosphate acyltransferase esterifies an acyl-group to the sn-1 position of sn-glycerol 3-phosphate to form 1-acyl-sn-glycerol 3-phosphate (lysophosphatidic acid or LPA). Third, the enzyme 1-acyl-sn-glycerol-3-phosphate acyltransferase converts LPA into phosphatidic acid (PA or 1,2-diacyl-sn-glycerol 3-phosphate) by esterifying an acyl-group to the sn-2 position of the glycerol backbone. PA is then transferred to the inner mitochondrial membrane to continue cardiolipin synthesis. Fourth, magnesium-dependent phosphatidate cytidylyltransferase catalyzes the conversion of PA into CDP-diacylglycerol. Fifth, CDP-diacylglycerol--glycerol-3-phosphate 3-phosphatidyltransferase synthesizes phosphatidylglycerophosphate (PGP). Sixth, phosphatidylglycerophosphatase and protein-tyrosine phosphatase dephosphorylates PGP to form phosphatidylglycerol (PG). Last, cardiolipin synthase catalyzes the synthesis of cardiolipin by transferring a phosphatidyl group from a second CDP-diacylglycerol to PG. It requires a divalent metal cation cofactor.

Reactions among these elements
1. Dihydroxyacetone phosphate + NADH => Glycerol 3-phosphate + NAD; enzyme: Glycerol-3-phosphate dehydrogenase [NAD(+)], cytoplasmic (GPD1)
2. Isotetradecanoyl-CoA + Glycerol 3-phosphate => Coenzyme A + LysoPA(i-14:0/0:0); enzyme: Glycerol-3-phosphate acyltransferase (GPAM)

Proteins
Glycerol-3-phosphate dehydrogenase [NAD(+)], cytoplasmic (GPD1, P21695); 1-Acyl-sn-glycerol-3-phosphate acyltransferase epsilon (AGPAT5, Q9NUQ2); Phosphatidate cytidylyltransferase 2 (CDS2, O95674); CDP-diacylglycerol--glycerol-3-phosphate 3-phosphatidyltransferase, mitochondrial (PGS1, Q32NB8); Phosphatidylglycerophosphatase and protein-tyrosine phosphatase 1 (PTPMT1, Q8WUK0); Cardiolipin synthase (CRLS1, Q9UJA2); Glycerol-3-phosphate acyltransferase

Genes in the diagram
GPAM

Metabolites
Coenzyme A; Cytidine monophosphate; Cytidine triphosphate; Dihydroxyacetone phosphate; Glycerol 3-phosphate; Hydrogen Ion; Isotetradecanoyl-CoA; LysoPA(i-14:0/0:0); NAD; NADH; PG(16:0/16:0); Phosphate; Pyrophosphate; Water

References
PMID 16678169, PMID 21173190, PMID 22409430, PMID 18238778, PMID 24549054, PMID 7772607, PMID 14702039, PMID 17974005